One subsystem of 727.972 (emmamglass/PATHGENN), a genome-scale metabolic model of Haemophilus influenzae: 41 reactions and 13 genes.
The model file names no subsystems; reactions are grouped by the subsystem or pathway that their identifiers have in BiGG, VMH, KEGG or MetaCyc, so a group may be only a fragment of its pathway.
Identifiers like hin:HI1260 are KEGG genes, often of other species, which seem to stand in for this genome's matching genes.

1. ACCOACr, EC 6.4.1.2
   H2CO3 + ATP + Acetyl-CoA -> ADP + Phosphate + H+ + Malonyl-CoA  (cytosol)
   Genes: hin:HI1260 or hin:HI0406 or hif:HIBPF_12770 or hif:HIBPF_12760

2. FabD, EC 2.3.1.39, 2.3.1.85, 2.3.1.86
   H+ + Malonyl-CoA + ACP <-> Malonyl-acyl-carrierprotein- + CoA  (cytosol)
   Genes: hiq:CGSHiGG_03375

3. 3-oxo-hexanoyl-[acyl-carrier protein] synthase, EC 2.3.1.179, 2.3.1.180, 2.3.1.41
   Butyryl-ACP + Malonyl-acyl-carrierprotein- <-> 3-Oxohexanoyl-[acp] + CO2 + ACP  (cytosol)
   Genes: hin:HI1533

4. 3-Hydroxyhexanoyl-[Acyl-Carrier Protein] Reductase, EC 1.1.1.100, 2.3.1.85, 2.3.1.86
   NADP + D-3-Hydroxyhexanoyl-[acp] <-> NADPH + 3-Oxohexanoyl-[acp]  (cytosol)
   Genes: hit:NTHI0244

5. 3-oxoacyl-[acyl-carrier-protein] synthase, EC 2.3.1.179, 2.3.1.180, 2.3.1.41
   Myristoyl-ACP + Malonyl-acyl-carrierprotein- <-> 3-oxohexadecanoyl-acp + CO2 + ACP  (cytosol)
   Genes: hin:HI1533

6. (3R)-3-Hydroxypalmitoyl-[acyl-carrier-protein]:NADP+ oxidoreductase, EC 1.1.1.100, 2.3.1.85, 2.3.1.86
   NADP + 2 H+ + R-3-hydroxypalmitoyl-acyl-carrierprotein- <-> NADPH + 3-oxohexadecanoyl-acp  (cytosol)
   Genes: hit:NTHI0244

7. 3-oxo-decanoyl-[acyl-carrier protein] synthase, EC 2.3.1.179, 2.3.1.180, 2.3.1.41
   Octanoyl-ACP + Malonyl-acyl-carrierprotein- <-> 3-oxodecanoyl-acp + CO2 + ACP  (cytosol)
   Genes: hin:HI1533

8. (3R)-3-Hydroxydecanoyl-[acyl-carrier-protein]:NADP+ oxidoreductase, EC 1.1.1.100, 2.3.1.85, 2.3.1.86
   NADP + (R)-3-Hydroxydecanoyl-[acyl-carrier protein] <-> NADPH + H+ + 3-oxodecanoyl-acp  (cytosol)
   Genes: hit:NTHI0244

9. Beta-Ketoacyl-Acp Synthetase, EC 2.3.1.179, 2.3.1.180, 2.3.1.41
   Dodecanoyl-ACP + Malonyl-acyl-carrierprotein- <-> 3-oxotetradecanoyl-acp + CO2 + ACP  (cytosol)
   Genes: hin:HI1533

10. 3-Oxo-Meristoyl-[Acyl-Carrier Protein] Reductase, EC 1.1.1.100, 2.3.1.85, 2.3.1.86
   NADP + HMA <-> NADPH + 3-oxotetradecanoyl-acp  (cytosol)
   Genes: hit:NTHI0244

11. 3-oxo-octanoyl-[acyl-carrier protein] synthase, EC 2.3.1.179, 2.3.1.180, 2.3.1.41
   H+ + Hexanoyl-ACP + Malonyl-acyl-carrierprotein- <-> 3-oxooctanoyl-acp + CO2 + ACP  (cytosol)
   Genes: hin:HI1533

12. (3R)-3-Hydroxyoctanoyl-[acyl-carrier-protein]:NADP+ oxidoreductase, EC 1.1.1.100, 2.3.1.85, 2.3.1.86
   NADP + (R)-3-Hydroxyoctanoyl-[acyl-carrier protein] <-> NADPH + H+ + 3-oxooctanoyl-acp  (cytosol)
   Genes: hit:NTHI0244

13. Acetoacetyl-[Acyl-Carrier Protein] Synthase, EC 2.3.1.179, 2.3.1.180, 2.3.1.41
   Acetyl-ACP + Malonyl-acyl-carrierprotein- <-> Acetoacetyl-ACP + CO2 + ACP  (cytosol)
   Genes: hin:HI1533

14. (3R)-3-Hydroxybutanoyl-[acyl-carrier protein]:NADP+ oxidoreductase, EC 1.1.1.100, 2.3.1.85, 2.3.1.86
   NADP + (R)-3-Hydroxybutanoyl-[acyl-carrier protein] <-> NADPH + Acetoacetyl-ACP  (cytosol)
   Genes: hit:NTHI0244

15. 3-oxo-dodecanoyl-[acyl-carrier protein] synthase, EC 2.3.1.179, 2.3.1.180, 2.3.1.41
   Decanoyl-ACP + Malonyl-acyl-carrierprotein- <-> 3-oxododecanoyl-acp + CO2 + ACP  (cytosol)
   Genes: hin:HI1533

16. 3-Oxo-Dodecanoyl-[Acyl-Carrier Protein] Reductase, EC 1.1.1.100, 2.3.1.85, 2.3.1.86
   NADP + D-3-Hydroxydodecanoyl-[acp] <-> NADPH + 3-oxododecanoyl-acp  (cytosol)
   Genes: hit:NTHI0244

17. 3-Oxoacyl-[Acyl-Carrier-Protein] Synthase Homolog, EC 2.3.1.-, 2.3.1.179, 2.3.1.41
   H+ + hexadecanoyl-acp + Malonyl-acyl-carrierprotein- <-> 3-Oxostearoyl-[acp] + CO2 + ACP  (cytosol)
   Genes: hin:HI1533

18. acetyl-CoA:[acyl-carrier-protein] S-acetyltransferase, EC 2.3.1.179, 2.3.1.180, 2.3.1.38
   Acetyl-CoA + ACP -> CoA + Acetyl-ACP  (cytosol)

19. Fatty-Acid Synthase, EC 2.3.1.85, 2.3.1.86, 4.2.1.58
   (R)-3-Hydroxyoctanoyl-[acyl-carrier protein] <-> (2E)-Octenoyl-[acp] + H2O  (cytosol)
   Genes: hin:HI1062 or hin:HI1325

20. Enoyl-[Acyl-Carrier-Protein] Reductase (Nadph) (N-C8:0), EC 1.3.1.10, 1.3.1.39, 2.3.1.85
   NADPH + H+ + (2E)-Octenoyl-[acp] <-> Octanoyl-ACP + NADP  (cytosol)
   Genes: hiu:HIB_19080

21. Trans Oct-2-Enoyl-[Acp] Reductase, EC 1.3.1.9, 2.3.1.86
   NAD + Octanoyl-ACP <-> NADH + H+ + (2E)-Octenoyl-[acp]  (cytosol)
   Genes: hiu:HIB_19080

22. Fatty-Acid Synthase, EC 2.3.1.85, 2.3.1.86, 4.2.1.58
   D-3-Hydroxyhexanoyl-[acp] <-> (2E)-Hexenoyl-[acp] + H2O  (cytosol)
   Genes: hin:HI1062 or hin:HI1325

23. Enoyl-[Acyl-Carrier-Protein] Reductase (Nadph) (N-C6:0), EC 1.3.1.10, 1.3.1.39, 2.3.1.85
   NADPH + H+ + (2E)-Hexenoyl-[acp] <-> Hexanoyl-ACP + NADP  (cytosol)
   Genes: hiu:HIB_19080

24. Trans Hex-2-Enoyl-[Acp]-Reductase, EC 1.3.1.9, 2.3.1.86
   NAD + Hexanoyl-ACP <-> NADH + H+ + (2E)-Hexenoyl-[acp]  (cytosol)
   Genes: hiu:HIB_19080

25. Fatty-Acid Synthase, EC 2.3.1.85, 2.3.1.86, 4.2.1.58
   (R)-3-Hydroxydecanoyl-[acyl-carrier protein] <-> (2E)-Decenoyl-[acp] + H2O + H+  (cytosol)
   Genes: hin:HI1062 or hin:HI1325

26. decenoyl-[acyl-carrier-protein] delta2-trans-delta3-cis-isomerase, EC 5.3.3.14
   (2E)-Decenoyl-[acp] <-> cis-3-Decenoyl-[acyl-carrier protein]  (cytosol)
   Genes: hin:HI1325

27. 2enoyl-acp reductase (c10:0), EC 1.3.1.9, 2.3.1.86
   Decanoyl-ACP + NAD <-> NADH + 2 H+ + (2E)-Decenoyl-[acp]  (cytosol)
   Genes: hiu:HIB_19080

28. Enoyl-[Acyl-Carrier-Protein] Reductase (Nadph) (N-C10:0), EC 1.3.1.10, 2.3.1.85
   NADPH + 2 H+ + (2E)-Decenoyl-[acp] <-> NADP + Decanoyl-ACP  (cytosol)
   Genes: hiu:HIB_19080

29. Crotonoyl-[Acyl-Carrier-Protein] Hydratase, EC 4.2.1.58
   (R)-3-Hydroxybutanoyl-[acyl-carrier protein] <-> But-2-enoyl-[acyl-carrier protein] + H2O  (cytosol)
   Genes: hin:HI1062 or hin:HI1325

30. 2enoyl-acp reductase (c4:0), EC 1.3.1.9, 2.3.1.86
   Butyryl-ACP + NAD <-> NADH + 2 H+ + But-2-enoyl-[acyl-carrier protein]  (cytosol)
   Genes: hiu:HIB_19080

31. Enoyl-[Acyl-Carrier-Protein] Reductase (Nadph) (N-C4:0), EC 1.3.1.10
   NADPH + 2 H+ + But-2-enoyl-[acyl-carrier protein] <-> NADP + Butyryl-ACP  (cytosol)
   Genes: hiu:HIB_19080

32. Fatty-Acid Synthase, EC 2.3.1.85, 2.3.1.86, 4.2.1.58
   D-3-Hydroxydodecanoyl-[acp] <-> (2E)-Dodecenoyl-[acp] + H2O  (cytosol)
   Genes: hin:HI1062 or hin:HI1325

33. Trans Dodec-2-Enoyl-[Acp] Reductase, EC 1.3.1.9, 2.3.1.86
   Dodecanoyl-ACP + NAD <-> NADH + 2 H+ + (2E)-Dodecenoyl-[acp]  (cytosol)
   Genes: hiu:HIB_19080

34. Enoyl-[Acyl-Carrier-Protein] Reductase (Nadph) (N-C12:0), EC 1.3.1.10, 1.3.1.39, 2.3.1.85
   NADPH + 2 H+ + (2E)-Dodecenoyl-[acp] <-> NADP + Dodecanoyl-ACP  (cytosol)
   Genes: hiu:HIB_19080

35. Fatty-Acid Synthase, EC 2.3.1.85, 2.3.1.86, 4.2.1.59
   HMA <-> (2E)-Tetradecenoyl-[acp] + H2O  (cytosol)
   Genes: hin:HI1062 or hin:HI1325

36. C-acyltransferase(decarboxylating, oxoacyl- and enoyl-reducing), EC 1.3.1.9, 2.3.1.86
   Myristoyl-ACP + NAD <-> NADH + 2 H+ + (2E)-Tetradecenoyl-[acp]  (cytosol)
   Genes: hiu:HIB_19080

37. C-acyltransferase(decarboxylating, oxoacyl- and enoyl-reducing and, EC 1.3.1.10, 2.3.1.85
   NADP + Myristoyl-ACP <-> NADPH + 2 H+ + (2E)-Tetradecenoyl-[acp]  (cytosol)
   Genes: hiu:HIB_19080

38. Fatty-Acid Synthase, EC 2.3.1.85, 2.3.1.86, 4.2.1.61
   R-3-hydroxypalmitoyl-acyl-carrierprotein- + 2 H+ <-> (2E)-Hexadecenoyl-[acp] + H2O  (cytosol)
   Genes: hin:HI1062 or hin:HI1325

39. Hexadecanoyl-[Acyl-Carrier Protein:Malonyl-Coa, EC 1.3.1.10, 2.3.1.85
   NADPH + H+ + (2E)-Hexadecenoyl-[acp] <-> hexadecanoyl-acp + NADP  (cytosol)
   Genes: hiu:HIB_19080

40. 2enoyl-acp reductase (c16:0), EC 1.3.1.9, 2.3.1.86
   NAD + hexadecanoyl-acp <-> NADH + H+ + (2E)-Hexadecenoyl-[acp]  (cytosol)
   Genes: hiu:HIB_19080

41. Acyl-Coenzyme A Ligase, EC 6.2.1.3
   Palmitate + ATP + CoA -> Palmitoyl-CoA + PPi + AMP + H+  (cytosol)
   Genes: hic:NTHIC486_01042 or hiu:HIB_05010 or bgm:CAL15_20670

Genes: hin:HI1260, hin:HI0406, hif:HIBPF_12770, hif:HIBPF_12760, hin:HI1062, hin:HI1325, hiu:HIB_19080, hic:NTHIC486_01042, hiu:HIB_05010, bgm:CAL15_20670, hiq:CGSHiGG_03375, hin:HI1533, hit:NTHI0244

Subsystem: Fatty acid biosynthesis